One subsystem of 2702.191 (emmamglass/bacterialvaginosis_interactions), a genome-scale metabolic model of Gardnerella vaginalis: 3 reactions and 3 genes.
The model file names no subsystems; reactions are grouped by the subsystem or pathway that their identifiers have in BiGG, VMH, KEGG or MetaCyc, so a group may be only a fragment of its pathway.
The model names genes by KEGG entries, such as gvh:HMPREF9231_0108. These are probably homologs, not this organism's own genes.

- L-Valine + Pyruvate <=> 3-Methyl-2-oxobutanoate + L-Alanine in the cytosol. Valine--Pyruvate Aminotransferase (EC 2.6.1.66), encoded by gvh:HMPREF9231_0108 or gvg:HMPREF0421_20798.
- Pyruvate + H+ + 2-Oxobutyrate <=> CO2 + 2-Aceto-2-hydroxybutanoate in the cytosol. Acetolactate Synthase (EC 2.2.1.6), encoded by gvh:HMPREF9231_0674.
- 2 Pyruvate + H+ => CO2 + (2S)-2-hydroxy-2-methyl-3-oxobutanoate in the cytosol. (S)-2-acetolactate pyruvate-lyase (carboxylating) (EC 2.2.1.6, 4.1.3.18), encoded by gvh:HMPREF9231_0674.

Genes: gvh:HMPREF9231_0108, gvg:HMPREF0421_20798, gvh:HMPREF9231_0674

Subsystem: Valine, leucine and isoleucine biosynthesis